682148.3 (emmamglass/bacterialvaginosis_interactions): Cysteine and methionine metabolism
Organism: Gardnerella vaginalis 5-1
20 reactions and 21 genes.
The model file names no subsystems; reactions are grouped by the subsystem or pathway that their identifiers have in BiGG, VMH, KEGG or MetaCyc, so a group may be only a fragment of its pathway.
The model names genes by KEGG entries, such as gva:HMPREF0424_0584. These are probably homologs, not this organism's own genes.

- NAD + (2R)-3-Sulfolactate ⇌ NADH + 3-Sulfopyruvate + H+ in the cytosol. (R)-2-hydroxyacid:NAD+ oxidoreductase (EC 1.1.1.272, 1.1.1.337), encoded by gva:HMPREF0424_0584.
- L-Cysteate + 2-Oxoglutarate ⇌ L-Glutamate + 3-Sulfopyruvate in the cytosol. L-Cysteate:2-oxoglutarate aminotransferase (EC 2.6.1.1), encoded by gva:HMPREF0424_1220.
- 3-Sulfinoalanine + 2-Oxoglutarate ⇌ 3-Sulfinopyruvate + L-Glutamate in the cytosol. 3-Sulfino-L-Alanine:2-Oxoglutarate Aminotransferase (EC 2.6.1.1), encoded by gva:HMPREF0424_1220.
- L-Glutamate + Mercaptopyruvate ⇌ 2-Oxoglutarate + L-Cysteine in the cytosol. CGT (EC 2.6.1.1, 2.6.1.3), encoded by gva:HMPREF0424_1220.
- 3-Mercaptolactate + NAD ⇌ Mercaptopyruvate + NADH + H+ in the cytosol. 3-Mercaptolactate:NAD+ oxidoreductase (EC 1.1.1.27), encoded by gva:HMPREF0424_0663.
- Succinyl-CoA + L-Homoserine → O-Succinyl-L-homoserine + CoA in the cytosol. Homoserine O-Succinyltransferase (EC 2.3.1.46), encoded by gva:HMPREF0424_0141.
- Acetyl-CoA + L-Homoserine → O-Acetyl-L-homoserine + CoA in the cytosol. Acetyl-CoA:L-homoserine O-acetyltransferase (EC 2.3.1.31), encoded by gva:HMPREF0424_0141.
- H2S + O-Acetyl-L-homoserine → Acetate + Homocysteine in the cytosol. O-Acetyl-L-Homoserine:Hydrogen Sulfide S-(3-Amino-3-Carboxypropyl)Transferase (EC 2.5.1.49, 4.2.99.10), encoded by gva:HMPREF0424_0640.
- 5-Methyltetrahydropteroyltri-L-glutamate + Homocysteine → Tetrahydropteroyltri-L-glutamate + L-Methionine in the cytosol. 5-Methyltetrahydropteroyltriglutamate---Homocysteine S-Methyltransferase (EC 2.1.1.14), encoded by gva:HMPREF0424_0934.
- L-Methionine + H2O + ATP → Phosphate + PPi + S-Adenosyl-L-methionine + H+ in the cytosol. Methionine Adenosyltransferase (EC 2.5.1.6), encoded by geq:CG018_04705 or gva:HMPREF0424_0913 or lacs:H4075_12085.
- S-Adenosyl-L-methionine + DNA cytosine ⇌ S-Adenosyl-homocysteine + DNA 5-methylcytosine + H+ in the cytosol. DNA (cytosine-5-)-methyltransferase (EC 2.1.1.37), encoded by ank:AnaeK_3948 or mani:DP067_03585 or gva:HMPREF0424_0535.
- H2O + S-Adenosyl-homocysteine ⇌ S-Ribosylhomocysteine + Adenine in the cytosol. S-Adenosyl-L-homocysteine homocysteinylribohydrolase (EC 3.2.2.9), encoded by gva:HMPREF0424_0220.
- H2O + 5-Methylthioadenosine ⇌ 5-Methylthio-D-ribose + Adenine in the cytosol. 5'-methylthioadenosine nucleosidase (EC 3.2.2.16, 3.2.2.9), encoded by gva:HMPREF0424_0220.
- S-Ribosylhomocysteine → N-(3-Oxododecanoyl)homoserine lactone + Homocysteine in the cytosol. S-(5-deoxy-D-ribos-5-yl)-L-homocysteine homocysteine-lyase[(4S)-4,5-dihydroxypentan-2,3-dione-forming] (EC 4.4.1.21), encoded by gva:HMPREF0424_1054.
- Homocysteine + 5-Methyltetrahydrofolate ⇌ L-Methionine + Tetrahydrofolate in the cytosol. 5-Methyltetrahydrofolate:L-homocysteine S-methyltransferase (EC 2.1.1.13), encoded by daa:AKL17_2636.
- Acetyl-CoA + L-Serine ⇌ CoA + O-Acetyl-L-serine in the cytosol. Serine Acetyltransferase (EC 2.3.1.30), encoded by mpl:Mpal_1220 or gvh:HMPREF9231_0552.
- H2S + O-Acetyl-L-serine → Acetate + L-Cysteine in the cytosol. Cysteine Synthase (EC 2.5.1.47, 2.5.1.65), encoded by pfla:Pflav_073950 or gva:HMPREF0424_0549.
- L-Serine ⇌ Dehydroalanine + H2O in the cytosol. L-Serine hydro-lyase (deaminating) (EC 4.3.1.17), encoded by gva:HMPREF0424_0569.
- S-Adenosylmethioninamine + Putrescine ⇌ 5-Methylthioadenosine + Spermidine + H+ in the cytosol. Putrescine Aminopropyltransferase (EC 2.5.1.16), encoded by dat:HRM2_06250.
- Spermine + H+ + 5-Methylthioadenosine ⇌ Spermidine + S-Adenosylmethioninamine in the cytosol. S-Adenosylmethioninamine:Spermidine 3-Aminopropyltransferase (EC 2.5.1.16, 2.5.1.22), encoded by dat:HRM2_06250.

Genes: gva:HMPREF0424_0584, ank:AnaeK_3948, mani:DP067_03585, gva:HMPREF0424_0535, pfla:Pflav_073950, gva:HMPREF0424_0549, gva:HMPREF0424_1054, gva:HMPREF0424_0663, gva:HMPREF0424_0141, gva:HMPREF0424_1220, geq:CG018_04705, gva:HMPREF0424_0913, lacs:H4075_12085, dat:HRM2_06250, mpl:Mpal_1220, gvh:HMPREF9231_0552, gva:HMPREF0424_0569, gva:HMPREF0424_0220, gva:HMPREF0424_0640, gva:HMPREF0424_0934, daa:AKL17_2636